One subsystem of AGORA2 Streptococcus mutans ATCC 25175, a genome-scale metabolic model of Streptococcus mutans ATCC 25175, version 2.01: 14 reactions and 13 genes.

1. aspartate kinase, irreversible
   L-aspartate + ATP → 4-Phospho-L-aspartate + ADP  (cytosol)
   Genes: g.31498.CDS.28 or g.31498.CDS.28

2. aspartate-semialdehyde dehydrogenase, EC 1.2.1.11
   L-Aspartate 4-semialdehyde + NADP+ + phosphate ⇌ 4-Phospho-L-aspartate + H+ + NADPH  (cytosol)
   Genes: 1257041.3.peg.889
   MetaNetX MNXR832

3. Choline sulfate sulfohydrolase, EC 3.1.6.6
   Choline sulfate + H2O → Choline + H+ + sulfate  (cytosol)
   MetaNetX MNXR1156

4. choline dehydrogenase, EC 1.1.1.-, 1.1.1.1
   Choline + NAD+ → betaine aldehyde + H+ + NADH  (cytosol)
   Genes: g.31498.CDS.138 or g.31498.CDS.1579
   Rhea 33054; KEGG R08557; MetaNetX MNXR96697

5. glycine cleavage complex, EC 2.1.2.10
   S-Aminomethyldihydrolipoylprotein + 5,6,7,8-Tetrahydrofolate → Dihydrolipolprotein + 5,10-Methylenetetrahydrofolate + Ammonium  (cytosol)
   Genes: g.31498.CDS.314
   MetaNetX MNXR82977

6. Glycine Hydroxymethyltransferase, Reversible, EC 2.1.2.1
   L-serine + 5,6,7,8-Tetrahydrofolate ⇌ Glycine + H2O + 5,10-Methylenetetrahydrofolate  (cytosol)
   Genes: 1257041.3.peg.968
   Rhea 15484; KEGG R00945; MetaNetX MNXR100142

7. homoserine dehydrogenase (NADH), EC 1.1.1.3
   L-homoserine + NAD+ ⇌ L-Aspartate 4-semialdehyde + H+ + NADH  (cytosol)
   Genes: 1257041.3.peg.868
   MetaNetX MNXR3044

8. homoserine dehydrogenase (NADPH), EC 1.1.1.3
   L-homoserine + NADP+ ⇌ L-Aspartate 4-semialdehyde + H+ + NADPH  (cytosol)
   Genes: 1257041.3.peg.868
   MetaNetX MNXR3045

9. homoserine kinase, EC 2.7.1.39
   ATP + L-homoserine → ADP + H+ + O-phosphonato-L-homoserine(2-)  (cytosol)
   Genes: 1257041.3.peg.869
   Rhea 13988; KEGG R01771; MetaNetX MNXR100737

10. Threonine Synthase, EC 4.2.3.1
   H2O + O-phosphonato-L-homoserine(2-) → phosphate + L-threonine  (cytosol)
   Genes: 1257041.3.peg.61
   KEGG R01466; MetaNetX MNXR104846

11. L-Threonine Deaminase, EC 4.3.1.19
   L-threonine → 2-Oxobutanoate + Ammonium  (cytosol)
   Genes: 1257041.3.peg.205
   KEGG R00996; MetaNetX MNXR104714

12. 3-Phospho-D-glycerateNAD+ 2-oxidoreductase, EC 1.1.1.95
   3-Phospho-D-glycerate + NAD+ ⇌ 3-phosphonatooxypyruvate(3-) + H+ + NADH  (cytosol)
   Genes: 1257041.3.peg.1470
   MetaNetX MNXR4184

13. Phosphoserine Transaminase, EC 2.6.1.52
   3-phosphonatooxypyruvate(3-) + L-glutamate → 2-Oxoglutarate + O-Phospho-L-serine  (cytosol)
   Genes: 1257041.3.peg.1473
   Rhea 14332; KEGG R04173; MetaNetX MNXR103225

14. Phosphoserine Phosphatase (L-Serine), EC 3.1.3.3
   H2O + O-Phospho-L-serine → phosphate + L-serine  (cytosol)
   Genes: 1257041.3.peg.1132
   Rhea 21211; KEGG R00582; MetaNetX MNXR103260

Genes: 1257041.3.peg.889, g.31498.CDS.28, g.31498.CDS.138, g.31498.CDS.1579, g.31498.CDS.314, 1257041.3.peg.968, 1257041.3.peg.868, 1257041.3.peg.869, 1257041.3.peg.1470, 1257041.3.peg.1473, 1257041.3.peg.1132, 1257041.3.peg.205, 1257041.3.peg.61

Subsystem: Glycine, serine, alanine, and threonine metabolism